Transport of unknown mechanism in an organism or community that the file does not name
Subsystem of SRR9221957.asm1 (Gibbons-Lab/2021_microbiome_course_data), a genome-scale metabolic model of an organism or community that the file does not name. It holds 8 reactions and 1 gene.
The model file names no subsystems; reactions are grouped by the subsystem or pathway that their identifiers have in BiGG, VMH, KEGG or MetaCyc, so a group may be only a fragment of its pathway.

1. Release of biotin across the basolatral membrane (BTNTe)
   Biotin [cytosol] <-> Biotin [extracellular space]
   Genes: k79_133_57
   Rhea 28458, 28459; MetaNetX MNXR96333

2. DH23t
   2,3-Dihydroxybenzoate [cytosol] + H+ [cytosol] -> 2,3-dihydroxybenzoate [extracellular space]

3. HAMt
   Hydroxylamine [extracellular space] -> Hydroxylamine [cytosol]

4. IBTOLt
   Isobutanol [cytosol] -> Isobutanol [extracellular space]

5. Transport of (R)-Pantothenate (PNTOte)
   (R)-Pantothenate [extracellular space] <-> (R)-Pantothenate [cytosol]
   Rhea 34975, 34976; MetaNetX MNXR103051

6. Succinate transport via diffusion (SUCCt)
   Succinate [extracellular space] <-> Succinate [cytosol]
   MetaNetX MNXR104619

7. Thiamine transprot (passive - red blood cell) (THMtrbc)
   Thiamin [extracellular space] <-> Thiamin [cytosol]
   MetaNetX MNXR131128

8. TMAMt
   Trimethylamine [extracellular space] <-> Trimethylamine [cytosol]